Carbohydrates and related molecules in an organism or community that the file does not name
Subsystem of 240612_draft_model (AzizBenA/iABA974_SoF1_GEM), a genome-scale metabolic model of an organism or community that the file does not name. It holds 9 reactions and 4 genes.
The model file names no subsystems; reactions are grouped by the subsystem or pathway that their identifiers have in BiGG, VMH, KEGG or MetaCyc, so a group may be only a fragment of its pathway.

reaction | equation | compartment | EC | gene rule | PMID
ALDD3: Aldehyde dehydrogenase  propanal  NAD | H2O + NAD+ + Propanal → 2 H+ + NADH + Propionate (n-C3:0) | cytosol | - | AAFOLC_08760 | -
ALDD31_1: Aldehyde dehydrogenase  aminoacetaldehyde  NAD | Aminoacetaldehyde C2H5NO + H2O + NAD+ → Glycine + 2 H+ + NADH | cytosol | - | AAFOLC_08760 | -
ALDD4x: Aldehyde dehydrogenase  methylmalonate semialdehyde  NAD | H2O + S Methylmalonate semialdehyde + NAD+ → 2 H+ + Methylmalonate + NADH | cytosol | - | AAFOLC_08760 | -
ALDD5: Aldehyde dehydrogenase  pentanal  NAD | H2O + NAD+ + Pentanal → 2 H+ + NADH + Pentanoate | cytosol | 1.2.1.19, 1.2.1.24, 1.2.1.3 | AAFOLC_08760 | -
ALDD6: Aldehyde dehydrogenase  hexanal  NAD | H2O + Hexanal + NAD+ → 2 H+ + Hexanoate (n-C6:0) + NADH | cytosol | 1.2.1.3, 1.2.1.36, 1.2.1.48, 1.2.1.5 | AAFOLC_08760 | -
ARABRr: Arabinose reductase | L-Arabinose + H+ + NADPH ⇌ L Arabinitol + NADP+ | cytosol | 1.1.1.2, 1.1.1.21 | AAFOLC_06955 | -
FORAMD | Formamide + H2O → Formate + Ammonium | cytosol | 3.5.1.49 | AAFOLC_17440 | -
INSCR: Inositol catabolic reactions  lumped | 2-Inosose + ATP → ADP + Dihydroxyacetone phosphate + 2 H+ + Malonate semialdehyde | cytosol | - | - | -
MLTG6: Maltodextrin glucosidase  dextrin | Dextrin + 2 H2O → 2 D-Glucose | cytosol | - | AAFOLC_07945 | -

Genes: AAFOLC_08760, AAFOLC_06955, AAFOLC_17440, AAFOLC_07945